Cardiolipin Biosynthesis CL(20:4(5Z,8Z,11Z,14Z)/14:0/20:3(11Z,14Z,17Z)/16:0) (SMP0229272)

Organism: Homo sapiens
Category: Metabolite Pathway / Metabolic

Summary
Cardiolipin (CL) is an important component of the inner mitochondrial membrane where it constitutes about 20% of the total lipid composition. It is essential for the optimal function of numerous enzymes that are involved in mitochondrial energy metabolism (Wikipedia). Cardiolipin biosynthesis occurs mainly in the mitochondria, but there also exists an alternative synthesis route for CDP-diacylglycerol that takes place in the endoplasmic reticulum. This second route may supplement this pathway. All membrane-localized enzymes are coloured dark green in the image. First, dihydroxyacetone phosphate (or glycerone phosphate) from glycolysis is used by the cytosolic enzyme glycerol-3-phosphate dehydrogenase [NAD(+)] to synthesize sn-glycerol 3-phosphate. Second, the mitochondrial outer membrane enzyme glycerol-3-phosphate acyltransferase esterifies an acyl-group to the sn-1 position of sn-glycerol 3-phosphate to form 1-acyl-sn-glycerol 3-phosphate (lysophosphatidic acid or LPA). Third, the enzyme 1-acyl-sn-glycerol-3-phosphate acyltransferase converts LPA into phosphatidic acid (PA or 1,2-diacyl-sn-glycerol 3-phosphate) by esterifying an acyl-group to the sn-2 position of the glycerol backbone. PA is then transferred to the inner mitochondrial membrane to continue cardiolipin synthesis. Fourth, magnesium-dependent phosphatidate cytidylyltransferase catalyzes the conversion of PA into CDP-diacylglycerol. Fifth, CDP-diacylglycerol--glycerol-3-phosphate 3-phosphatidyltransferase synthesizes phosphatidylglycerophosphate (PGP). Sixth, phosphatidylglycerophosphatase and protein-tyrosine phosphatase dephosphorylates PGP to form phosphatidylglycerol (PG). Last, cardiolipin synthase catalyzes the synthesis of cardiolipin by transferring a phosphatidyl group from a second CDP-diacylglycerol to PG. It requires a divalent metal cation cofactor.

Proteins
Glycerol-3-phosphate dehydrogenase [NAD(+)], cytoplasmic (GPD1, P21695); 1-Acyl-sn-glycerol-3-phosphate acyltransferase epsilon (AGPAT5, Q9NUQ2); Phosphatidate cytidylyltransferase 2 (CDS2, O95674); CDP-diacylglycerol--glycerol-3-phosphate 3-phosphatidyltransferase, mitochondrial (PGS1, Q32NB8); Phosphatidylglycerophosphatase and protein-tyrosine phosphatase 1 (PTPMT1, Q8WUK0); Cardiolipin synthase (CRLS1, Q9UJA2); Glycerol-3-phosphate acyltransferase

Genes in the diagram
GPAM

Metabolites
Arachidonyl-CoA; Coenzyme A; Cytidine monophosphate; Cytidine triphosphate; Dihydroxyacetone phosphate; Glycerol 3-phosphate; Hydrogen Ion; LysoPA(20:4(5Z,8Z,11Z,14Z)/0:0); NAD; NADH; PA(20:4(5Z,8Z,11Z,14Z)/14:0); PG(16:0/16:0); Phosphate; Pyrophosphate; Tetradecanoyl-CoA ; Water

Reactions among these elements
1. Dihydroxyacetone phosphate + NADH => Glycerol 3-phosphate + NAD; catalyst: Glycerol-3-phosphate dehydrogenase [NAD(+)], cytoplasmic (GPD1)
2. Arachidonyl-CoA + Glycerol 3-phosphate => Coenzyme A + LysoPA(20:4(5Z,8Z,11Z,14Z)/0:0); catalyst: Glycerol-3-phosphate acyltransferase (GPAM)

References
PMID 16678169, PMID 21173190, PMID 22409430, PMID 16460752, PMID 24549054, PMID 7772607, PMID 14702039, PMID 17974005